Nitrogen metabolism - Xylella fastidiosa subsp. sandyi Ann-1
KEGG pathway xfs00910
Organism: Xylella fastidiosa subsp. sandyi Ann-1 (Prokaryotes > Bacteria > other Gammaproteobacteria > Xylella)
Genes are placed on KEGG's reference pathway by orthology. The organism may not use every step.
Class: Metabolism > Energy metabolism

[Reactions]
- L-Glutamate <=> Ammonia. L-Glutamate + NAD+ + H2O <=> 2-Oxoglutarate + Ammonia + NADH + H+ (R00243, EC 1.4.1.2). Catalysed by glutamate dehydrogenase: D934_10180.
- L-Glutamate <=> Ammonia. L-Glutamate + NADP+ + H2O <=> 2-Oxoglutarate + Ammonia + NADPH + H+ (R00248, EC 1.4.1.13). Catalysed by glutamate synthase (NADPH) large chain: gltB (D934_00520); glutamate synthase (NADPH) small chain: D934_00515.
- L-Glutamine => L-Glutamate. 2 L-Glutamate + NADP+ <=> L-Glutamine + 2-Oxoglutarate + NADPH + H+ (R00114, EC 1.4.1.13). Catalysed by glutamate synthase (NADPH) large chain: gltB; glutamate synthase (NADPH) small chain: D934_00515.
- CO2 => HCO3-. HCO3- + H+ <=> CO2 + H2O (R10092, EC 4.2.1.1). Catalysed by carbonic anhydrase: D934_12845.
- 2-Nitropropane => Nitrite. Ethylnitronate + Oxygen + Reduced FMN <=> Acetaldehyde + Nitrite + FMN + H2O (R00025, EC 1.13.12.16). Catalysed by nitronate monooxygenase: D934_01420.
